# Monobactam biosynthesis - Thermus thermophilus SG0.5JP17-16
KEGG pathway tts00261
Organism: Thermus thermophilus SG0.5JP17-16 (Prokaryotes > Bacteria > Deinococcota > Thermus)
Genes are placed on KEGG's reference pathway by orthology. The organism may not use every step.
Class: Metabolism > Biosynthesis of other secondary metabolites

Monobactams are beta-lactam antibiotics containing a monocyclic beta-lactam nucleus, which is structurally different from penicillin and cephalosporin core structures with another fused ring. This diagram shows biosynthesis of nocardicin A, a naturally occurring monobactam, via the pentapeptide formed by condensation of L-4-hydroxyphenylglycine (L-pHPG), L-arginine and L-serine. Other naturally occurring monobactams are also shown but the biosynthetic pathway is not yet fully characterized. Sulfazecin and other 3-aminomonobactamic acid derivatives are derived from serine or threonine, and tabtoxinine-beta-lactam is a phytotoxin. Aztreonam, a synthetic monobactam originally isolated as SQ 26,180 from Chromobacterium violaceum, is the first clinically used monobactam.

## Reactions
L-Aspartate => 4-Phospho-L-aspartate. ATP + L-Aspartate <=> ADP + 4-Phospho-L-aspartate (R00480, EC 2.7.2.4). Catalysed by aspartate kinase: Ththe16_0533.
Sulfate => Adenylyl sulfate. ATP + Sulfate <=> Diphosphate + Adenylyl sulfate (R00529, EC 2.7.7.4). Catalysed by sulfate adenylyltransferase: Ththe16_0669.
Pyruvate + L-Aspartate 4-semialdehyde => (2S,4S)-4-Hydroxy-2,3,4,5-tetrahydrodipicolinate. L-Aspartate 4-semialdehyde + Pyruvate <=> (2S,4S)-4-Hydroxy-2,3,4,5-tetrahydrodipicolinate + H2O (R10147, EC 4.3.3.7). Catalysed by 4-hydroxy-tetrahydrodipicolinate synthase: Ththe16_0953.

## Other genes on the map
Ththe16_0545: aspartate-semialdehyde dehydrogenase [K00133; EC 1.2.1.11]
